Nucleotide salvage pathway in Streptococcus equi subsp zooepidemicus BHS5
Subsystem of AGORA2 Streptococcus equi subsp zooepidemicus BHS5, a genome-scale metabolic model of Streptococcus equi subsp zooepidemicus BHS5, version 2.01. It holds 4 reactions and 4 genes.

- Adenine + 5-Phospho-alpha-D-ribose 1-diphosphate => AMP + Diphosphate in the cytosol. Adenine Phosphoribosyltransferase (EC 2.4.2.7, 2.4.2.8), encoded by SZBHS5_RS06695.
- Guanine + 5-Phospho-alpha-D-ribose 1-diphosphate => GMP + Diphosphate in the cytosol. Guanine Phosphoribosyltransferase (EC 2.4.2.22, 2.4.2.7, 2.4.2.8), encoded by SZBHS5_RS00250.
- Hypoxanthine + 5-Phospho-alpha-D-ribose 1-diphosphate => IMP + Diphosphate in the cytosol. Hypoxanthine Phosphoribosyltransferase (Hypoxanthine) (EC 2.4.2.8), encoded by SZBHS5_RS00250.
- 5-Phospho-alpha-D-ribose 1-diphosphate + uracil => Diphosphate + UMP in the cytosol. uracil phosphoribosyltransferase (EC 2.4.2.9), encoded by SZBHS5_RS06110 and (SZBHS5_RS08360 or SZBHS5_RS06110).